Bacillus_subtilis_subsp__subtilis_str__168_SEED_model (cdanielmachado/carveme_paper): Transport (part 2 of 2)
Organism: Bacillus subtilis
168 reactions and 213 genes.
The model file names no subsystems; reactions are grouped by the subsystem or pathway that their identifiers have in BiGG, VMH, KEGG or MetaCyc, so a group may be only a fragment of its pathway.

reaction | equation | compartment | EC | gene rule | PMID
rxn05608_c0: ATP phosphohydrolase disaccharide importing | H2O [cytosol_0] + ATP [cytosol_0] + Amylotriose [extracellular_0] -> ADP [cytosol_0] + Phosphate [cytosol_0] + H+ [cytosol_0] + Amylotriose [cytosol_0] | several | 3.6.3.18 | (mdxF or ganP) and znuC and (ganS or mdxE) and (mdxG or ganQ) | -
rxn05515_c0: ATP phosphohydrolase vitamin B12 importing | H2O [cytosol_0] + ATP [cytosol_0] + Vitamin B12r [extracellular_0] -> ADP [cytosol_0] + Phosphate [cytosol_0] + H+ [cytosol_0] + Vitamin B12r [cytosol_0] | several | 3.6.3.33 | yvrC and yvrA and yvrB | -
rxn05673_c0: D galacturonate transport via proton symport reversible | H+ [extracellular_0] + D-Galacturonate [extracellular_0] <-> H+ [cytosol_0] + D-Galacturonate [cytosol_0] | several | 2.A.1.14.- | exuT | -
rxn05148_c0: Heme transport via ABC system | H2O [cytosol_0] + ATP [cytosol_0] + Heme [extracellular_0] -> ADP [cytosol_0] + Phosphate [cytosol_0] + Heme [cytosol_0] + H+ [cytosol_0] | several | - | fecD and (fecC or yhfQ) and fecE | -
rxn05494_c0: D alanine transport via proton symport | H+ [extracellular_0] + D-Alanine [extracellular_0] <-> H+ [cytosol_0] + D-Alanine [cytosol_0] | several | 2.A.3.1.- | (ydgF or aapA or yvbW) or ((yvbW or aapA or ydgF) and unknown gene) | -
rxn05566_c0: D-galactose transport in via proton symport | H+ [extracellular_0] + Galactose [extracellular_0] <-> H+ [cytosol_0] + Galactose [cytosol_0] | several | - | araE | -
rxn05527_c0: cytosine transport in via proton symport | H+ [extracellular_0] + Cytosine [extracellular_0] <-> H+ [cytosol_0] + Cytosine [cytosol_0] | several | - | yxlA and unknown gene | -
rxn05216_c0: Na+ Glutamine symporter | L-Glutamine [extracellular_0] + Na+ [extracellular_0] <-> L-Glutamine [cytosol_0] + Na+ [cytosol_0] | several | - | glnT | -
rxn05207_c0: Na+/malate symporter | L-Malate [extracellular_0] + Na+ [extracellular_0] <-> L-Malate [cytosol_0] + Na+ [cytosol_0] | several | - | maeS | -
rxn10153_c0: Malate transport via proton symport (2 H) | 2 H+ [extracellular_0] + L-Malate [extracellular_0] <-> 2 H+ [cytosol_0] + L-Malate [cytosol_0] | several | - | dctP | -
rxn05605_c0: Maltose permease MAL31 | H+ [extracellular_0] + L-Malate [extracellular_0] <-> H+ [cytosol_0] + L-Malate [cytosol_0] | several | 2.A.56.-.- | maeS | -
rxn05549_c0: monosaccharide transporting ATPase | H2O [cytosol_0] + ATP [cytosol_0] + Thyminose [extracellular_0] -> ADP [cytosol_0] + Phosphate [cytosol_0] + H+ [cytosol_0] + Thyminose [cytosol_0] | several | 3.6.3.17 | rbsA and rbsC and rbsB and rbsD | -
rxn05170_c0: Maltose-ABC transport | H2O [cytosol_0] + ATP [cytosol_0] + Maltose [extracellular_0] -> ADP [cytosol_0] + Phosphate [cytosol_0] + H+ [cytosol_0] + Maltose [cytosol_0] | several | 3.6.3.18, 3.6.3.19, 3.A.1.1.- | znuC or (msmF and msmG and msmE) or (frlP or msmX) or (yesO and rhgP and rhgQ) or ((mdxF or ganP) and (ganS or mdxE) and (ganQ or mdxG)) | -
rxn05602_c0: L-lactate reversible transport via proton symport | H+ [extracellular_0] + L-Lactate [extracellular_0] <-> H+ [cytosol_0] + L-Lactate [cytosol_0] | several | - | lctP or lutP | -
rxn05506_c0: Arsenate transporter | Arsenate [cytosol_0] -> Arsenate [extracellular_0] | several | - | ywrK or arsF | -
rxn05594_c0: Isethionate transport via ABC system | H2O [cytosol_0] + ATP [cytosol_0] + Isethionate [extracellular_0] -> ADP [cytosol_0] + Phosphate [cytosol_0] + H+ [cytosol_0] + Isethionate [cytosol_0] | several | - | ssuB and ssuC and ssuA | -
rxn05512_c0: butanesulfonate transport via ABC system | H2O [cytosol_0] + ATP [cytosol_0] + butanesulfonate [extracellular_0] -> ADP [cytosol_0] + Phosphate [cytosol_0] + H+ [cytosol_0] + butanesulfonate [cytosol_0] | several | - | ssuA and ssuB and ssuC | -
rxn05181_c0: Glycine betaine transport via ABC system | H2O [cytosol_0] + ATP [cytosol_0] + BET [extracellular_0] -> ADP [cytosol_0] + Phosphate [cytosol_0] + H+ [cytosol_0] + BET [cytosol_0] | several | 3.A.1.12.- | (unknown gene and opuAA and opuAB) or opuAA | -
rxn05579_c0: Glycine betaine transport via proton symport reversible | H+ [extracellular_0] + BET [extracellular_0] <-> H+ [cytosol_0] + BET [cytosol_0] | several | 2.A.1.6.- | opuD | -
rxn05312_c0: Inorganic phosphate transporter | Phosphate [cytosol_0] + H+ [cytosol_0] -> Phosphate [extracellular_0] + H+ [extracellular_0] | several | 2.A.20.-.- | pitB | -
rxn05215_c0: Alanine Sodium symporter | L-Alanine [extracellular_0] + Na+ [extracellular_0] <-> L-Alanine [cytosol_0] + Na+ [cytosol_0] | several | - | alaP | -
rxn05565_c0: D galactarte transport via proton symport reversible | H+ [extracellular_0] + D-Mucic acid [extracellular_0] <-> H+ [cytosol_0] + D-Mucic acid [cytosol_0] | several | 2.A.3.1.- | gudP | -
rxn05663_c0: L-tryptophan transport in via proton symport | L-Tryptophan [extracellular_0] + H+ [extracellular_0] <-> L-Tryptophan [cytosol_0] + H+ [cytosol_0] | several | 2.A.3.1.- | trpP | -
rxn05559_c0: formate transport in via proton symport | Formate [extracellular_0] + H+ [extracellular_0] <-> Formate [cytosol_0] + H+ [cytosol_0] | several | - | yrhG | -
rxn12851_c0: Gly-Try ABC transporters | H2O [cytosol_0] + ATP [cytosol_0] + Gly-Tyr [extracellular_0] -> ADP [cytosol_0] + Phosphate [cytosol_0] + H+ [cytosol_0] + Gly-Tyr [cytosol_0] | several | 3.A.1.5.- | (appF or ykfD or oppF) or (oppC or appC) or (appD or oppD) or dppE or (oppA or yhjP) | -
rxn05195_c0: ATP phosphohydrolase ferric ion transporting | H2O [cytosol_0] + ATP [cytosol_0] + fe3 [extracellular_0] -> ADP [cytosol_0] + Phosphate [cytosol_0] + H+ [cytosol_0] + fe3 [cytosol_0] | several | 3.6.3.30, 7.2.2.e | unknown gene | -
rxn05209_c0: Proton sodium antiport | H+ [cytosol_0] + Na+ [extracellular_0] <-> H+ [extracellular_0] + Na+ [cytosol_0] | several | - | khtU or (nhaK or kefQ) or ((kefQ or nhaK) and nhaC) | -
rxn05572_c0: D glucarate transport via proton symport reversible | H+ [extracellular_0] + D-Glucarate [extracellular_0] <-> H+ [cytosol_0] + D-Glucarate [cytosol_0] | several | 2.A.3.1.- | gudP | -
rxn05618_c0: manganese transport in via proton symport | Mn2+ [extracellular_0] + H+ [extracellular_0] -> Mn2+ [cytosol_0] + H+ [cytosol_0] | several | 2.A.55.-.- | mntH | -
rxn10474_c0: cobalt transport in/out via permease (no H+) | Co2+ [cytosol_0] <-> Co2+ [extracellular_0] | several | - | yfjQ or yqxL | -
rxn05504_c0: arsenobetaine transport in via ABC system | H2O [cytosol_0] + ATP [cytosol_0] + ARSENOBETAINE [extracellular_0] -> ADP [cytosol_0] + Phosphate [cytosol_0] + H+ [cytosol_0] + ARSENOBETAINE [cytosol_0] | several | - | opuAA and unknown gene and opuAB | -
rxn05613_c0: L-methionine S-oxide transport via ABC system | H2O [cytosol_0] + ATP [cytosol_0] + L-Methionine S-oxide [extracellular_0] -> ADP [cytosol_0] + Phosphate [cytosol_0] + H+ [cytosol_0] + L-Methionine S-oxide [cytosol_0] | several | - | (yhcJ or metQ) and metP and unknown gene | -
rxn05493_c0: Transport of a ketoglutarate extracellular | 2-Oxoglutarate [extracellular_0] + H+ [extracellular_0] <-> 2-Oxoglutarate [cytosol_0] + H+ [cytosol_0] | several | 2.A.1.6.- | maeS or (yoaB or csbX) | -
rxn10343_c0: Mercury (Hg+2) ABC transporter | H2O [cytosol_0] + ATP [cytosol_0] + Hg2+ [cytosol_0] -> ADP [cytosol_0] + Phosphate [cytosol_0] + H+ [cytosol_0] + Hg2+ [extracellular_0] | several | - | copA or cadA or pfeT | -
rxn05544_c0: oligopeptide transporting ATPase | H2O [cytosol_0] + ATP [cytosol_0] + Ala-Leu [extracellular_0] -> ADP [cytosol_0] + Phosphate [cytosol_0] + H+ [cytosol_0] + Ala-Leu [cytosol_0] | several | 3.6.3.23, 3.A.1.5.- | (ykfD or appF or oppF) or (appC or oppC) or (oppD or appD) or dppE or (oppA or yhjP) | -
rxn05599_c0: cysteate transport via ABC system | H2O [cytosol_0] + ATP [cytosol_0] + L-Cysteate [extracellular_0] -> ADP [cytosol_0] + Phosphate [cytosol_0] + H+ [cytosol_0] + L-Cysteate [cytosol_0] | several | - | ssuA and ssuB and ssuC | -
rxn05537_c0: oligopeptide transporting ATPase | H2O [cytosol_0] + ATP [cytosol_0] + gly-asp-L [extracellular_0] -> ADP [cytosol_0] + Phosphate [cytosol_0] + H+ [cytosol_0] + gly-asp-L [cytosol_0] | several | 3.6.3.23 | (ykfD or appF or oppF) or (oppC or appC) or (appD or oppD) or dppE or (oppA or yhjP) | -
rxn05627_c0: nitrate transport in via proton symport | H+ [extracellular_0] + Nitrate [extracellular_0] <-> H+ [cytosol_0] + Nitrate [cytosol_0] | several | - | nasA | -
rxn10120_c0: Nitrate reductase (Ubiquinol-8) | 2 H+ [cytosol_0] + Nitrate [cytosol_0] + Ubiquinol-8 [cytosol_0] -> H2O [cytosol_0] + 2 H+ [extracellular_0] + Nitrite [cytosol_0] + Ubiquinone-8 [cytosol_0] | several | 1.7.99.4 | nasC or (narJ and narH and narI and narG) | -
rxn05313_c0: phosphate transport inout via three Na plus symporter | Phosphate [extracellular_0] + 3 Na+ [extracellular_0] <-> Phosphate [cytosol_0] + 3 Na+ [cytosol_0] | several | 2.A.58.-.- | yqeW | -
rxn05180_c0: Carnitine-ABC transport | H2O [cytosol_0] + ATP [cytosol_0] + Carnitine [extracellular_0] -> ADP [cytosol_0] + Phosphate [cytosol_0] + H+ [cytosol_0] + Carnitine [cytosol_0] | several | - | (opuCB or opuBB) and (opuCD or opuBD) and (opuCC or opuBC) and opuCA | -
rxn05620_c0: MOPS transport via ABC system | H2O [cytosol_0] + ATP [cytosol_0] + MOPS [extracellular_0] -> ADP [cytosol_0] + Phosphate [cytosol_0] + H+ [cytosol_0] + MOPS [cytosol_0] | several | - | ssuB and ssuC and ssuA | -
rxn10806_c0: cytochrome oxidase bd (menaquinol-8: 2 protons) | 0.5 O2 [cytosol_0] + 2 H+ [cytosol_0] + Menaquinol 8 [cytosol_0] -> H2O [cytosol_0] + 2 H+ [extracellular_0] + Menaquinone 8 [cytosol_0] | several | - | (ythA or cydA) or (ythB or cydB) or sdhC | -
rxn05297_c0: GLUt2 | L-Glutamate [extracellular_0] + H+ [extracellular_0] <-> L-Glutamate [cytosol_0] + H+ [cytosol_0] | several | - | gltP or gltT | -
rxn05201_c0: Hypoxanthine ion-coupled transport | H+ [extracellular_0] + HYXN [extracellular_0] <-> H+ [cytosol_0] + HYXN [cytosol_0] | several | - | pbuO | -
rxn05192_c0: Crotono-betaine ABC transport | H2O [cytosol_0] + ATP [cytosol_0] + crotonobetaine [extracellular_0] -> ADP [cytosol_0] + Phosphate [cytosol_0] + H+ [cytosol_0] + crotonobetaine [cytosol_0] | several | - | opuAB and unknown gene and opuAA | -
rxn05656_c0: sulfoacetate transport via ABC system | H2O [cytosol_0] + ATP [cytosol_0] + Sulfoacetate [extracellular_0] -> ADP [cytosol_0] + Phosphate [cytosol_0] + H+ [cytosol_0] + Sulfoacetate [cytosol_0] | several | - | ssuA and ssuC and ssuB | -
rxn05538_c0: Dipeptide transport via ABC system (gly-pro-L) | H2O [cytosol_0] + ATP [cytosol_0] + gly-pro-L [extracellular_0] -> ADP [cytosol_0] + Phosphate [cytosol_0] + H+ [cytosol_0] + gly-pro-L [cytosol_0] | several | 3.A.1.5.- | (ykfD or appF or oppF) or (oppC or appC) or (appD or oppD) or dppE or (oppA or yhjP) | -
rxn05651_c0: sulfate transport in via proton symport | Sulfate [extracellular_0] + H+ [extracellular_0] <-> Sulfate [cytosol_0] + H+ [cytosol_0] | several | 2.A.53.-.- | cysP or (ybaR or yvdB) | -
rxn10174_c0: maltohexaose transport via ABC system | H2O [cytosol_0] + ATP [cytosol_0] + Maltohexaose [extracellular_0] -> ADP [cytosol_0] + Phosphate [cytosol_0] + H+ [cytosol_0] + Maltohexaose [cytosol_0] | several | - | (ganP or mdxF) or (ganQ or mdxG) or znuC or (mdxE or ganS) | -
rxn12849_c0: Gly-Leu ABC transporters | H2O [cytosol_0] + ATP [cytosol_0] + Gly-Leu [extracellular_0] -> ADP [cytosol_0] + Phosphate [cytosol_0] + H+ [cytosol_0] + Gly-Leu [cytosol_0] | several | 3.A.1.5.- | (oppF or ykfD or appF) or (appC or oppC) or (oppD or appD) or dppE or (oppA or yhjP) | -
rxn05223_c0: Biotin ABC transporter | H2O [cytosol_0] + ATP [cytosol_0] + BIOT [extracellular_0] -> ADP [cytosol_0] + Phosphate [cytosol_0] + H+ [cytosol_0] + BIOT [cytosol_0] | several | - | bioYB or bioY | -
rxn05596_c0: potassium transport out via proton antiport | H+ [extracellular_0] + K+ [cytosol_0] <-> H+ [cytosol_0] + K+ [extracellular_0] | several | 2.A.37.-.- | ktrD or ktrB or yrdP or (ktrC or ktrA) | -
rxn05149_c0: ABC type manganese permease complex | H2O [cytosol_0] + ATP [cytosol_0] + Mn2+ [extracellular_0] -> ADP [cytosol_0] + Phosphate [cytosol_0] + Mn2+ [cytosol_0] + H+ [cytosol_0] | several | 3.6.3.35, 3.A.1.15.-, 7.2.2.c | mntC and mntD and mntA and mntB | -
rxn05468_c0: O2 transport via diffusion | O2 [extracellular_0] <-> O2 [cytosol_0] | several | - | unknown gene | -
rxn05187_c0: Vitamin ABC transport | H2O [cytosol_0] + ATP [cytosol_0] + Vitamin B12 [extracellular_0] -> ADP [cytosol_0] + Phosphate [cytosol_0] + H+ [cytosol_0] + Vitamin B12 [cytosol_0] | several | - | yvrA and yvrC and yvrB | -
rxn05534_c0: Dipeptide transport via ABC system (gly-glu) | H2O [cytosol_0] + ATP [cytosol_0] + gly-glu-L [extracellular_0] -> ADP [cytosol_0] + Phosphate [cytosol_0] + H+ [cytosol_0] + gly-glu-L [cytosol_0] | several | - | (ykfD or appF or oppF) or (oppC or appC) or (oppD or appD) or dppE or (oppA or yhjP) | -
rxn05669_c0: L-valine transport in via proton symport | H+ [extracellular_0] + L-Valine [extracellular_0] <-> H+ [cytosol_0] + L-Valine [cytosol_0] | several | - | (braB or brnQ) or (azlC or azlD) | -
rxn05621_c0: methanesulfonate transport via ABC system | H2O [cytosol_0] + ATP [cytosol_0] + methanesulfonate [extracellular_0] -> ADP [cytosol_0] + Phosphate [cytosol_0] + H+ [cytosol_0] + methanesulfonate [cytosol_0] | several | - | ssuA and ssuC and ssuB | -
rxn05540_c0: oligopeptide transporting ATPase | H2O [cytosol_0] + ATP [cytosol_0] + Ala-Gln [extracellular_0] -> ADP [cytosol_0] + Phosphate [cytosol_0] + H+ [cytosol_0] + Ala-Gln [cytosol_0] | several | 3.6.3.23, 3.A.1.5.- | (oppF or ykfD or appF) or (oppC or appC) or (oppD or appD) or dppE or (oppA or yhjP) | -
rxn05197_c0: Uracil permease | H+ [extracellular_0] + Uracil [extracellular_0] <-> H+ [cytosol_0] + Uracil [cytosol_0] | several | 2.A.40.-.- | pyrP | -
rxn05155_c0: ATP phosphohydrolase polar amino acid importing | H2O [cytosol_0] + ATP [cytosol_0] + L-Glutamine [extracellular_0] -> ADP [cytosol_0] + Phosphate [cytosol_0] + L-Glutamine [cytosol_0] + H+ [cytosol_0] | several | 3.6.3.21, 7.4.2.1 | (glnP or glnM) and glnH and glnQ | -
rxn05536_c0: Dipeptide transport via ABC system (met-ala) | H2O [cytosol_0] + ATP [cytosol_0] + met-L-ala-L [extracellular_0] -> ADP [cytosol_0] + Phosphate [cytosol_0] + H+ [cytosol_0] + met-L-ala-L [cytosol_0] | several | 3.A.1.5.- | (oppF or appF or ykfD) or (oppC or appC) or (oppD or appD) or dppE or (yhjP or oppA) | -
rxn05546_c0: Dipeptide transport via ABC system (gly-asn) | H2O [cytosol_0] + ATP [cytosol_0] + gly-asn-L [extracellular_0] -> ADP [cytosol_0] + Phosphate [cytosol_0] + H+ [cytosol_0] + gly-asn-L [cytosol_0] | several | 3.A.1.5.- | (oppF or ykfD or appF) or (appC or oppC) or (appD or oppD) or dppE or (oppA or yhjP) | -
rxn05206_c0: Potassium uptake | K+ [extracellular_0] <-> K+ [cytosol_0] | several | 1.A.1.-.- | mscT or mscC | -
rxn05543_c0: oligopeptide transporting ATPase | H2O [cytosol_0] + ATP [cytosol_0] + Ala-His [extracellular_0] -> ADP [cytosol_0] + Phosphate [cytosol_0] + H+ [cytosol_0] + Ala-His [cytosol_0] | several | 3.6.3.23, 3.A.1.5.- | (oppF or appF or ykfD) or (oppC or appC) or (oppD or appD) or dppE or (yhjP or oppA) | -
rxn05177_c0: thiamine transport via ABC system | H2O [cytosol_0] + ATP [cytosol_0] + Thiamin [extracellular_0] -> ADP [cytosol_0] + Phosphate [cytosol_0] + H+ [cytosol_0] + Thiamin [cytosol_0] | several | 7.6.2.p | thiU and thiW and thiX | -
rxn05305_c0: L lysine transport out via proton antiport reversible | L-Lysine [cytosol_0] + H+ [extracellular_0] <-> L-Lysine [extracellular_0] + H+ [cytosol_0] | several | - | yisU or ycgF | -
rxn05593_c0: Myo inositol transporter 1 | H+ [extracellular_0] + L-Inositol [extracellular_0] <-> H+ [cytosol_0] + L-Inositol [cytosol_0] | several | - | (yfiG or csbC or iolT) or iolF | -
rxn05467_c0: CO2 transporter via diffusion | CO2 [extracellular_0] <-> CO2 [cytosol_0] | several | - | unknown gene | -
rxn05147_c0: D-Glucose-ABC transport | H2O [cytosol_0] + ATP [cytosol_0] + D-Glucose [extracellular_0] -> ADP [cytosol_0] + Phosphate [cytosol_0] + D-Glucose [cytosol_0] + H+ [cytosol_0] | several | 7.5.2.- | (msmG and msmE and msmF) or (frlP or msmX) | -
rxn05225_c0: glucose/mannose:H+ permease | D-Glucose [extracellular_0] + H+ [cytosol_0] + D-Mannose [cytosol_0] <-> D-Glucose [cytosol_0] + H+ [extracellular_0] + D-Mannose [extracellular_0] | several | - | glcP | -
rxn05611_c0: D-mannose transport in via proton symport | H+ [extracellular_0] + D-Mannose [extracellular_0] <-> H+ [cytosol_0] + D-Mannose [cytosol_0] | several | - | glcP | -
rxn10473_c0: chlorideion transport out via diffusion | Cl- [extracellular_0] -> Cl- [cytosol_0] | several | - | unknown gene | -
rxn12376_c0: transport of 4-hydroxybenzyl alcohol [extraorganism-cytosol](passive) | 4-Hydroxy-benzylalcohol [cytosol_0] -> 4-Hydroxy-benzylalcohol [extracellular_0] | several | - | unknown gene | -
rxn05221_c0: Na plus Proline L symporter | L-Proline [extracellular_0] + Na+ [extracellular_0] <-> L-Proline [cytosol_0] + Na+ [cytosol_0] | several | - | opuE or putP | -
rxn10945_c0: EX_pro_L_e | L-Proline [cytosol_0] <-> L-Proline [extracellular_0] | several | - | pchE | -
rxn05638_c0: L-proline transport in via proton symport | H+ [extracellular_0] + L-Proline [extracellular_0] <-> H+ [cytosol_0] + L-Proline [cytosol_0] | several | - | pchE | -
rxn10481_c0: Copper transport via ABC system | H2O [cytosol_0] + ATP [cytosol_0] + Cu2+ [extracellular_0] -> ADP [cytosol_0] + Phosphate [cytosol_0] + Cu2+ [cytosol_0] + H+ [cytosol_0] | several | - | cadA or copA or pfeT | -
rxn05528_c0: Copper transporting ATPase | H2O [cytosol_0] + ATP [cytosol_0] + Cu2+ [cytosol_0] -> ADP [cytosol_0] + Phosphate [cytosol_0] + Cu2+ [extracellular_0] + H+ [cytosol_0] | several | 3.6.3.-, 3.6.3.4, 3.A.3.-.- | cadA or copA or pfeT | -
rxn05150_c0: zinc transport via ABC system | H2O [cytosol_0] + ATP [cytosol_0] + Zn2+ [extracellular_0] -> ADP [cytosol_0] + Phosphate [cytosol_0] + Zn2+ [cytosol_0] + H+ [cytosol_0] | several | 3.A.1.15.-, 7.2.2.s | znuA and znuB and unknown gene | -
rxn05315_c0: ZN2t4 | Zn2+ [cytosol_0] + H+ [extracellular_0] + K+ [extracellular_0] <-> Zn2+ [extracellular_0] + H+ [cytosol_0] + K+ [cytosol_0] | several | - | czcD | -
rxn10571_c0: Mg2 plus importing ATPase | H2O [cytosol_0] + ATP [cytosol_0] + Mg [extracellular_0] -> ADP [cytosol_0] + Phosphate [cytosol_0] + H+ [cytosol_0] + Mg [cytosol_0] | several | 3.6.3.2, 7.2.2.m | unknown gene | -
rxn05616_c0: magnesium transport in/out via permease (no H+) | Mg [cytosol_0] <-> Mg [extracellular_0] | several | 1.A.35.-.- | yqxL or yfjQ | -
rxn05160_c0: monosaccharide transporting ATPase | H2O [cytosol_0] + ATP [cytosol_0] + D-Ribose [extracellular_0] -> ADP [cytosol_0] + Phosphate [cytosol_0] + H+ [cytosol_0] + D-Ribose [cytosol_0] | several | 3.6.3.17 | rbsC and rbsA and rbsD and rbsB | -
rxn05644_c0: D-ribose transport out via ABC system | H2O [cytosol_0] + ATP [cytosol_0] + D-Ribose [cytosol_0] -> ADP [cytosol_0] + Phosphate [cytosol_0] + H+ [cytosol_0] + D-Ribose [extracellular_0] | several | 3.A.1.2.- | rbsB and rbsD and rbsA and rbsC | -